A KEGG organism pathway
Organism: Gordonia sp. SMJS1 (Prokaryotes > Bacteria > Actinomycetota > Gordonia)
Genes are placed on KEGG's reference pathway by orthology. The organism may not use every step.
Only part of this genome's gene assignments is listed here.

Reactions
* L-Aspartate => 4-Phospho-L-aspartate. ATP + L-Aspartate <=> ADP + 4-Phospho-L-aspartate (R00480, EC 2.7.2.4). Catalysed by aspartate kinase: QAD21_02200.
* Sulfate => Adenylyl sulfate. ATP + Sulfate <=> Diphosphate + Adenylyl sulfate (R00529, EC 2.7.7.4). Catalysed by bifunctional enzyme CysN/CysC: cysC (QAD21_04195), cysC (QAD21_07445); sulfate adenylyltransferase subunit 1: QAD21_15935; sulfate adenylyltransferase subunit 2: cysD (QAD21_04190), cysD (QAD21_07440), cysD (QAD21_15930).
* Pyruvate + L-Aspartate 4-semialdehyde => (2S,4S)-4-Hydroxy-2,3,4,5-tetrahydrodipicolinate. L-Aspartate 4-semialdehyde + Pyruvate <=> (2S,4S)-4-Hydroxy-2,3,4,5-tetrahydrodipicolinate + H2O (R10147, EC 4.3.3.7). Catalysed by 4-hydroxy-tetrahydrodipicolinate synthase: dapA (QAD21_10515).

Other genes on the map
* QAD21_02205: aspartate-semialdehyde dehydrogenase [K00133; EC 1.2.1.11]

This pathway is Monobactam biosynthesis - Gordonia sp. SMJS1.
KEGG pathway gos00261
Class: Metabolism > Biosynthesis of other secondary metabolites
